Gut microbiome atlas model msp_0151: Chloroalkane and chloroalkene degradation
Organism: Butyricimonas synergistica 2 (metagenomic species pangenome msp_0151)
5 reactions.
The model file names no subsystems; reactions are grouped by the subsystem or pathway that their identifiers have in BiGG, VMH, KEGG or MetaCyc, so a group may be only a fragment of its pathway.

1. 1,2-Dichloroethane halidohydrolase, EC 3.8.1.5
   H2O + Dutch liquid <-> H+ + Cl- + 2-Chloroethanol  (cytosol)

2. trans-1,3-Dichloropropene chlorohydrolase, EC 3.8.1.5
   H2O + trans-1,3-Dichloropropene <-> H+ + Cl- + trans-3-Chloro-2-propene-1-ol  (cytosol)

3. cis-1,3-Dichloropropene chlorohydrolase, EC 3.8.1.5
   H2O + cis-1,3-Dichloropropene <-> H+ + Cl- + cis-3-Chloro-2-propene-1-ol  (cytosol)

4. cis-3-Chloro-2-propene-1-ol:NAD+ oxidoreductase, EC 1.1.1.1
   NAD + cis-3-Chloro-2-propene-1-ol <-> NADH + H+ + cis-3-Chloroallyl aldehyde  (cytosol)

5. trans-3-Chloro-2-propene-1-ol:NAD+ oxidoreductase, EC 1.1.1.1
   NAD + trans-3-Chloro-2-propene-1-ol <-> NADH + H+ + 3-Chloroallyl aldehyde  (cytosol)